# Cardiolipin Biosynthesis CL(10:0/i-17:0/i-18:0/i-24:0) (SMP0182020, PW183712)

Organism: Homo sapiens
Category: Metabolite Pathway / Metabolic

## Description
Cardiolipin (CL) is an important component of the inner mitochondrial membrane where it constitutes about 20% of the total lipid composition. It is essential for the optimal function of numerous enzymes that are involved in mitochondrial energy metabolism (Wikipedia). Cardiolipin biosynthesis occurs mainly in the mitochondria, but there also exists an alternative synthesis route for CDP-diacylglycerol that takes place in the endoplasmic reticulum. This second route may supplement this pathway. All membrane-localized enzymes are coloured dark green in the image. First, dihydroxyacetone phosphate (or glycerone phosphate) from glycolysis is used by the cytosolic enzyme glycerol-3-phosphate dehydrogenase [NAD(+)] to synthesize sn-glycerol 3-phosphate. Second, the mitochondrial outer membrane enzyme glycerol-3-phosphate acyltransferase esterifies an acyl-group to the sn-1 position of sn-glycerol 3-phosphate to form 1-acyl-sn-glycerol 3-phosphate (lysophosphatidic acid or LPA). Third, the enzyme 1-acyl-sn-glycerol-3-phosphate acyltransferase converts LPA into phosphatidic acid (PA or 1,2-diacyl-sn-glycerol 3-phosphate) by esterifying an acyl-group to the sn-2 position of the glycerol backbone. PA is then transferred to the inner mitochondrial membrane to continue cardiolipin synthesis. Fourth, magnesium-dependent phosphatidate cytidylyltransferase catalyzes the conversion of PA into CDP-diacylglycerol. Fifth, CDP-diacylglycerol--glycerol-3-phosphate 3-phosphatidyltransferase synthesizes phosphatidylglycerophosphate (PGP). Sixth, phosphatidylglycerophosphatase and protein-tyrosine phosphatase dephosphorylates PGP to form phosphatidylglycerol (PG). Last, cardiolipin synthase catalyzes the synthesis of cardiolipin by transferring a phosphatidyl group from a second CDP-diacylglycerol to PG. It requires a divalent metal cation cofactor.

## Reactions among these elements
1. Dihydroxyacetone phosphate + NADH => Glycerol 3-phosphate + NAD; catalysed by Glycerol-3-phosphate dehydrogenase [NAD(+)], cytoplasmic (GPD1)
2. Decanoyl-CoA + Glycerol 3-phosphate => Coenzyme A + LysoPA(10:0/0:0); catalysed by Glycerol-3-phosphate acyltransferase (GPAM), glycerol-3-phosphate acyltransferase
3. LysoPA(10:0/0:0) + Isoheptadecanoyl-CoA => Coenzyme A + PA(10:0/i-17:0); catalysed by 1-Acyl-sn-glycerol-3-phosphate acyltransferase epsilon

## Proteins
Glycerol-3-phosphate dehydrogenase [NAD(+)], cytoplasmic (GPD1, P21695); 1-Acyl-sn-glycerol-3-phosphate acyltransferase epsilon (AGPAT5, Q9NUQ2); Phosphatidate cytidylyltransferase 2 (CDS2, O95674); CDP-diacylglycerol--glycerol-3-phosphate 3-phosphatidyltransferase, mitochondrial (PGS1, Q32NB8); Phosphatidylglycerophosphatase and protein-tyrosine phosphatase 1 (PTPMT1, Q8WUK0); Cardiolipin synthase (CRLS1, Q9UJA2); Glycerol-3-phosphate acyltransferase

## Genes in the diagram
GPAM

## Metabolites
CDP-DG(i-18:0/i-24:0); Coenzyme A; Cytidine monophosphate; Cytidine triphosphate; Decanoyl-CoA; Dihydroxyacetone phosphate; Glycerol 3-phosphate; Hydrogen Ion; Isoheptadecanoyl-CoA; LysoPA(10:0/0:0); NAD; NADH; PA(10:0/i-17:0); PG(16:0/16:0); Phosphate; Pyrophosphate; Water

## References
PMID 16678169, PMID 21173190, PMID 22409430, PMID 16460752, PMID 24549054, PMID 7772607, PMID 14702039, PMID 17974005